A KEGG organism pathway
Organism: Bifidobacterium longum NCC2705 (Prokaryotes > Bacteria > Actinomycetota > Bifidobacterium)
The steps and any description are KEGG's general ones. This genome's genes are matched to them by orthology.

Reactions:
* Acetaldehyde => Acetyl-CoA. Acetaldehyde + CoA + NAD+ <=> Acetyl-CoA + NADH + H+ (R00228, EC 1.2.1.10). Catalysed by acetaldehyde dehydrogenase / alcohol dehydrogenase: adh2 (BL1575).
* 1-Hydroxymethylnaphthalene => 1-Naphthaldehyde. 1-Hydroxymethylnaphthalene + NAD+ <=> 1-Naphthaldehyde + NADH + H+ (R06917, EC 1.1.1.1). Catalysed by acetaldehyde dehydrogenase / alcohol dehydrogenase: adh2.
* (2-Naphthyl)methanol => 2-Naphthaldehyde. (2-Naphthyl)methanol + NAD+ <=> 2-Naphthaldehyde + NADH + H+ (R06927, EC 1.1.1.1). Catalysed by acetaldehyde dehydrogenase / alcohol dehydrogenase: adh2.

The pathway described above: Degradation of aromatic compounds - Bifidobacterium longum NCC2705
KEGG pathway blo01220
Class: Pathway map
